AGORA2 Bacteroides thetaiotaomicron CL09T03C10: Tryptophan metabolism
Organism: Bacteroides thetaiotaomicron CL09T03C10
8 reactions and 11 genes.

1. anthranilate synthase, EC 4.1.3.27
   chorismate + L-glutamine -> anthranilate + L-glutamate + proton + Pyruvate  (cytosol)
   Genes: 997888.3.3873_1.peg or 997888.3.3874_2.peg

2. anthranilate phosphoribosyltransferase, EC 2.4.2.18
   anthranilate + 5-Phospho-alpha-D-ribose 1-diphosphate -> Diphosphate + N-(5-Phospho-D-ribosyl)anthranilate  (cytosol)
   Genes: 997888.3.3875_5.peg

3. phosphoribosylanthranilate isomerase, EC 5.3.1.24
   N-(5-Phospho-D-ribosyl)anthranilate <-> 1-(2-Carboxyphenylamino)-1-deoxy-D-ribulose 5-phosphate  (cytosol)
   Genes: 997888.3.3877_6.peg

4. indole-3-glycerol-phosphate synthase, EC 4.1.1.48
   1-(2-Carboxyphenylamino)-1-deoxy-D-ribulose 5-phosphate + proton -> C-(3-Indolyl)-glycerol 3-phosphate + Carbon dioxide + Water  (cytosol)
   Genes: 997888.3.3876_9.peg

5. tryptophan synthase (indoleglycerol phosphate), EC 4.2.1.20
   C-(3-Indolyl)-glycerol 3-phosphate + L-serine -> Glyceraldehyde 3-phosphate + Water + L-tryptophan  (cytosol)
   Genes: 997888.3.3872_11.peg or 997888.3.3878_10.peg

6. (1S,2R)-1-C-(indol-3-yl)glycerol 3-phosphate, EC 4.2.1.20
   C-(3-Indolyl)-glycerol 3-phosphate <-> Glyceraldehyde 3-phosphate + Indole  (cytosol)
   Genes: HMPREF1057_RS12045 and HMPREF1057_RS12015

7. tryptophan synthase (indole), EC 4.2.1.122, 4.2.1.20
   Indole + L-serine -> Water + L-tryptophan  (cytosol)
   Genes: HMPREF1057_RS12045 and HMPREF1057_RS12015

8. anthranilate synthase 2, EC 4.1.3.27
   chorismate + Ammonium -> anthranilate + Water + proton + Pyruvate  (cytosol)
   Genes: HMPREF1057_RS12040 and HMPREF1057_RS12035